mutant_icd (IdunBurgos/SteadierCom-Case-Studies), a genome-scale metabolic model of an organism or community that the file does not name: subsystems with one or two reactions
The model file names no subsystems; reactions are grouped by the subsystem or pathway that their identifiers have in BiGG, VMH, KEGG or MetaCyc, so a group may be only a fragment of its pathway.

1. Acid phosphatase (FMN), EC 3.1.3.102, 3.1.3.2
   FMN + H2O => Phosphate + Riboflavin  (cytosol)
   Genes: yigB or cof or ybjI
Subsystem: Riboflavin metabolism

1. Choline exchange
   Choline =>  (extracellular space)
Subsystem: type IV lipoteichoic acid biosynthesis (S. pneumoniae)

1. Glycerol exchange
   Glycerol =>  (extracellular space)
Subsystem: glycerol degradation I

1. L-Alanine exchange
   L-Alanine =>  (extracellular space)
2. L-Aspartate exchange
   L-Aspartate =>  (extracellular space)
Subsystem: C4 photosynthetic carbon assimilation cycle, NAD-ME type

1. Pyruvate exchange
   Pyruvate =>  (extracellular space)
2. L-Malate exchange
   L-Malate =>  (extracellular space)
Subsystem: C4 photosynthetic carbon assimilation cycle, NADP-ME type

1. HCO3 equilibration reaction, EC 4.2.1.1
   CO2 + H2O <=> H+ + Bicarbonate  (cytosol)
   Genes: can or cynT
Subsystem: Butanoate metabolism

1. Uricase, EC 1.7.3.3
   2 H2O + O2 + Urate => Allantoin + CO2 + Hydrogen peroxide  (cytosol)
Subsystem: Nucleotides and nucleic acids

1. Betaine-aldehyde dehydrogenase, EC 1.2.1.8
   Betaine aldehyde + H2O + Nicotinamide adenine dinucleotide => Glycine betaine + 2 H+ + Nicotinamide adenine dinucleotide - reduced  (cytosol)
   Genes: betB
Subsystem: Glycine, serine and threonine metabolism

1. Betaine-aldehyde dehydrogenase, EC 1.2.1.8
   Betaine aldehyde + H2O + Nicotinamide adenine dinucleotide phosphate => Glycine betaine + 2 H+ + Nicotinamide adenine dinucleotide phosphate - reduced  (cytosol)
   Genes: betB
Subsystem: Alternate Carbon and Nitrogen source, Amines and Polyamines Metabolism

1. Cyanide sulfurtransferase, EC 2.8.1.1
   Hydrogen cyanide + Thiosulfate => H+ + Sulfite + Thiocyanate  (cytosol)
   Genes: glpE or ygaP or sseA
Subsystem: Sulfite metabolism

1. Superoxide dismutase, EC 1.15.1.1
   2 H+ + 2 Superoxide anion => Hydrogen peroxide + O2  (cytosol)
   Genes: sodA or sodB
2. Catalase, EC 1.11.1.21, 1.11.1.6
   2 Hydrogen peroxide => 2 H2O + O2  (cytosol)
   Genes: katE or katG
Subsystem: ROS Detoxification

1. Superoxide dismutase, EC 1.15.1.1
   2 H+ + 2 Superoxide anion => Hydrogen peroxide + O2  (periplasm)
   Genes: sodC
Subsystem: superoxide radicals degradation

1. Gamma-butyrobetaine exchange
   Gamma-butyrobetaine =>  (extracellular space)
Subsystem: gamma-butyrobetaine degradation I

1. Choline dehydrogenase, EC 1.1.1.1
   Choline + Nicotinamide adenine dinucleotide => Betaine aldehyde + H+ + Nicotinamide adenine dinucleotide - reduced  (cytosol)
   Genes: betA
Subsystem: Other Amino Acid Metabolism

1. Trans-aconitate methyltransferase, EC 2.1.1.144
   Trans-Aconitate + S-Adenosyl-L-methionine => E-3-carboxy-2-pentenedioate 6-methyl ester + S-Adenosyl-L-homocysteine  (cytosol)
   Genes: tam
2. Aconitate isomerase (spontaneous), EC 5.3.3.7
   Trans-Aconitate <=> Cis-Aconitate  (cytosol)
   Genes: none (spontaneous)
Subsystem: Alternate Carbon

1. Selenophosphate synthase, EC 2.7.9.3
   ATP + H2O + Selenide => AMP + Phosphate + Selenophosphate  (cytosol)
   Genes: selD
Subsystem: Selenoamino acid metabolism

1. Isethionic acid exchange
   Isethionic acid =>  (extracellular space)
Subsystem: sulfoquinovose degradation V

1. Arsenite exchange
   Arsenite =>  (extracellular space)
Subsystem: arsenic detoxification (mammals)

1. Hydrogen peroxide reductase (thioredoxin), EC 1.11.1.15, 1.11.1.16
   Hydrogen peroxide + Reduced thioredoxin => 2 H2O + Oxidized thioredoxin  (cytosol)
   Genes: (trxA and bcp) or btuE or (trxC and bcp)
Subsystem: Cofactor and Prosthetic Group Metabolism

1. DsbA protein reoxidation reaction (aerobic)
   Periplasmic protein disulfide isomerase I (reduced) [periplasm] + Ubiquinone-8 [cytosol] => Periplasmic protein disulfide isomerase I (oxidized) [periplasm] + Ubiquinol-8 [cytosol]
   Genes: dsbB and dsbA
2. DsbA protein reoxidation reaction (anaerobic)
   Periplasmic protein disulfide isomerase I (reduced) [periplasm] + Menaquinone 8 [cytosol] => Periplasmic protein disulfide isomerase I (oxidized) [periplasm] + Menaquinol 8 [cytosol]
   Genes: dsbB and dsbA
Subsystem: Transport

1. Flavodoxin reductase (NADPH)
   2 Flavodoxin semi oxidized + Nicotinamide adenine dinucleotide phosphate - reduced => 2 Flavodoxin reduced + H+ + Nicotinamide adenine dinucleotide phosphate  (cytosol)
   Genes: (fpr and fldB) or (fpr and fldA)
Subsystem: Iron uptake and metabolism

1. 3-oxoadipyl-CoA thiolase, EC 2.3.1.16, 2.3.1.174
   Coenzyme A + 3-Oxoadipyl-CoA => Acetyl-CoA + Succinyl-CoA  (cytosol)
   Genes: paaJ
Subsystem: Benzoate degradation

1. Glutathione peridoxase, EC 1.11.1.9
   2 Reduced glutathione + Hydrogen peroxide => Oxidized glutathione + 2 H2O  (cytosol)
   Genes: btuE
Subsystem: Glutathione metabolism